SRR9275157.asm1 (Gibbons-Lab/2021_microbiome_course_data): Aromatic Compound degradation
Organism: an organism or community that the file does not name
7 reactions and 7 genes.
The model file names no subsystems; reactions are grouped by the subsystem or pathway that their identifiers have in BiGG, VMH, KEGG or MetaCyc, so a group may be only a fragment of its pathway.

1. Benzaldehyde dehydrogenase (BZDH), EC 1.2.1.28, 1.2.1.29
   Benzaldehyde + H2O + NAD+ <=> Benzoate + 2 H+ + NADH  (cytosol)
   Genes: k141_110_6

2. Benzoate CoA ligase (BCOALIG), EC 6.2.1.25
   ATP + Benzoate + CoA + 4 H+ => AMP + Benzoyl-CoA + Diphosphate  (cytosol)
   Genes: k141_63_64

3. Benzoylsuccinyl-CoA thiolase (BSCT)
   CoA + 4 H+ + O-Succinylbenzoyl-CoA <=> Benzoyl-CoA + Succinyl-CoA  (cytosol)

4. Benzylsuccinate synthase (BZSS), EC 4.1.99.11
   Fumarate + Toluene <=> Benzylsuccinate  (cytosol)
   Genes: k141_139_31 and k141_139_32

5. Phenylitaconyl-CoA hydratase (PICH), EC 4.2.1.-
   H2O + E-Phenylitaconyl-CoA <=> (Hydroxymethylphenyl)succinyl-CoA  (cytosol)
   Genes: k141_129_68

6. 2-[hydroxy(phenyl)methyl]-succinyl-CoA dehydrogenase (HMPSCD)
   (Hydroxymethylphenyl)succinyl-CoA + NAD+ <=> H+ + NADH + O-Succinylbenzoyl-CoA  (cytosol)
   Genes: k141_157_70 and k141_76_74

7. 4-hydroxybenzaldehyde dehydrogenase (VNDH_2), EC 1.2.1.28, 1.2.1.64
   4-Hydroxybenzaldehyde + H2O + NAD+ <=> 4-Hydroxybenzoate + 2 H+ + NADH  (cytosol)
   Genes: k141_110_6

Genes: k141_63_64, k141_110_6, k141_139_31, k141_139_32, k141_157_70, k141_76_74, k141_129_68